Vitamin B2 metabolism in Escherichia coli EC1869
Subsystem of AGORA2 Escherichia coli EC1869, a genome-scale metabolic model of Escherichia coli EC1869, version 2.01. It holds 15 reactions and 20 genes.

1. 3,4-Dihydroxy-2-butanone-4-phosphate synthase (DB4PS), EC 4.1.99.12
   D-ribulose 5-phosphate(2-) => 3,4-dihydroxy-2-butanone 4-phosphate + Formate + H+  (cytosol)
   Genes: 1005553.3.3984_6.peg

2. riboflavin synthase (RBFSa), EC 2.5.1.9
   4-(1-D-Ribitylamino)-5-aminouracil + 3,4-dihydroxy-2-butanone 4-phosphate => 6,7-Dimethyl-8-(1-D-ribityl)lumazine + 2 H2O + phosphate  (cytosol)
   Genes: 1005553.3.609_8.peg

3. riboflavin synthase (RBFSb), EC 2.5.1.9
   2 6,7-Dimethyl-8-(1-D-ribityl)lumazine => 4-(1-D-Ribitylamino)-5-aminouracil + Riboflavin  (cytosol)
   Genes: 1005553.3.2276_10.peg

4. Riboflavin Kinase (RBFK), EC 2.7.1.26
   ATP + Riboflavin => ADP + FMN + H+  (cytosol)
   Genes: 1005553.3.150_19_17.peg

5. Acid Phosphatase (FMN) (ACP1_FMN_), EC 3.1.3.2
   FMN + H2O => phosphate + Riboflavin  (cytosol)
   Genes: WP_000114286.1 or WP_000985542.1

6. FMN Adenylyltransferase (FMNAT), EC 2.7.7.2
   ATP + FMN + H+ => FAD + Diphosphate  (cytosol)
   Genes: 1005553.3.150_19_17.peg

7. FMN reductase (FMNRx), EC 1.5.1.29
   FMN + H+ + NADH => Reduced FMN + NAD+  (cytosol)
   Genes: WP_001028088.1 or ECEC1869_RS19800

8. diaminohydroxyphosphoribosylaminopryrimidine deaminase (25drapp) (DHPPDA2), EC 3.5.4.26
   2,5-Diamino-6-(ribosylamino)-4-(3H)-pyrimidinone 5-phosphate + H2O + H+ => 5-Amino-6-(5-phosphoribosylamino)uracil + Ammonium  (cytosol)
   Genes: 1005553.3.608_2_5.peg

9. 5-amino-6-(5-phosphoribosylamino)uracil reductase (APRAUR), EC 1.1.1.193
   5-Amino-6-(5-phosphoribosylamino)uracil + H+ + NADPH => 5-Amino-6-(5-phosphoribitylamino)uracil + NADP+  (cytosol)
   Genes: 1005553.3.608_2_5.peg

10. pyrimidine phosphatase (PMDPHT), EC 3.1.3.-
   5-Amino-6-(5-phosphoribitylamino)uracil + H2O => 4-(1-D-Ribitylamino)-5-aminouracil + phosphate  (cytosol)
   Genes: WP_001302045.1

11. Ferroxidase (FERO), EC 1.16.3.1
   4 Fe2+ + 4 H+ + O2 => 4 Fe3+ + 2 H2O  (cytosol)
   Genes: ECEC1869_RS20445

12. GTP cyclohydrolase II (GTPCII), EC 3.5.4.25
   GTP + 3 H2O => 2,5-Diamino-6-hydroxy-4-(5-phosphoribosylamino)-pyrimidine + Formate + 2 H+ + Diphosphate  (cytosol)
   Genes: 1005553.3.1869.peg

13. diaminohydroxyphosphoribosylaminopyrimidine deaminase (DHPPDA), EC 3.5.4.26
   2,5-Diamino-6-hydroxy-4-(5-phosphoribosylamino)-pyrimidine + H2O + H+ => 5-Amino-6-(5-phosphoribosylamino)uracil + Ammonium  (cytosol)
   Genes: (ECEC1869_RS22570 and ECEC1869_RS22570) or (ECEC1869_RS07570 or WP_010917852.1)

14. GTP diphosphokinase (GTPDPK), EC 2.7.6.5
   ATP + GTP => AMP + Guanosine 3-diphosphate 5-triphosphate + H+  (cytosol)
   Genes: ECEC1869_RS08120 or ECEC1869_RS03730 or WP_000226815.1

15. 5-Nucleotidase (dTMP) (NTD5_a), EC 3.1.3.35, 3.1.3.5, 3.1.3.89
   H2O + NMN => phosphate + N-Ribosylnicotinamide  (cytosol)
   Genes: ECEC1869_RS22235 or ECEC1869_RS01445

Genes: WP_000114286.1, WP_000985542.1, 1005553.3.608_2_5.peg, 1005553.3.3984_6.peg, ECEC1869_RS22570, ECEC1869_RS07570, WP_010917852.1, ECEC1869_RS20445, 1005553.3.150_19_17.peg, WP_001028088.1, ECEC1869_RS19800, 1005553.3.1869.peg, ECEC1869_RS08120, ECEC1869_RS03730, WP_000226815.1, ECEC1869_RS22235, ECEC1869_RS01445, WP_001302045.1, 1005553.3.609_8.peg, 1005553.3.2276_10.peg